# ABC transporters - Corynebacterium ulcerans 131002
KEGG pathway cuj02010
Organism: Corynebacterium ulcerans 131002 (Prokaryotes > Bacteria > Actinomycetota > Corynebacterium)
Projected from a reference pathway through KEGG orthologs, so not all of it need apply to this organism.
Class: Environmental Information Processing > Membrane transport

Interactions and regulation (reference wiring, genes placed by orthology)
* Key: -> activation, -| inhibition, => induced expression, =| repressed expression, --- binding, -+- dissociation, ..> indirect effect, -/- lost interaction, ... state change.
* Orthophosphate is linked to the complex of pstB + pstA + pstC + pstS (relation type not given)
* Lipopolysaccharide is linked to the complex of rfbE + rfbD (relation type not given)
* Hemine is linked to the complex of CUL131002_2175c [hrtA] + CUL131002_2176c [hrtB] (relation type not given)
* L-Glutamate is linked to the complex of gluA + gluD + gluC + gluB (relation type not given)
* Maltose/Maltodextrin is linked to malK (relation type not given)
* Betaine/Choline/L-Proline is linked to the complex of opuBA + opuBD + opuAC (relation type not given)
* Galactose oligosaccharide/Cyclomaltodextrin/Maltodextrin is linked to the complex of malK + malG1 + malF1 + malE1 (relation type not given)
* Melibiose/Raffinose/Isomaltotriose is linked to malK (relation type not given)
* Mannitol/D-Sorbitol is linked to malK (relation type not given)
* D-Methionine is linked to the complex of metN + metI + metQ/metQ1 (relation type not given)
* Sucrose/Maltose/alpha,alpha-Trehalose is linked to malK (relation type not given)
* Oligopeptide is linked to the complex of oppD2 + oppC3 + oppB3 + oppA3 (relation type not given)
* alpha,alpha-Trehalose/Maltose is linked to the complex of malG2 + malF2 + malE2 (relation type not given)
* Glutathione is linked to the complex of oppDF1 + oppC1 + oppB1 + oppA1 (relation type not given)
* Cellobiose is linked to malK (relation type not given)
* alpha-1,5-L-Arabinobiose/alpha-1,5-L-Arabinotriose/alpha-1,5-L-Arabinotetraose is linked to malK (relation type not given)
* Chitobiose is linked to malK (relation type not given)
* Coelichelin/Fe-enterobactin is linked to the complex of fagD/CUL131002_1558c [fagD] + fagA + fagC + fagB (relation type not given)
* D-Glucose/D-Mannose is linked to malK (relation type not given)
* Zinc cation/Manganese/Fe2+ is linked to the complex of mntB1 + mntD1 + mntC1 + mntA1/troA (relation type not given)
* Biotin is linked to the complex of CUL131002_1352 [bioN] + bioM + bioY (relation type not given)
* Biotin is linked to the complex of CUL131002_2053c [ecfT]/CUL131002_0818 [ecfT] + bioY (relation type not given)

Genes
* opuAC (CUL131002_0132): Glycine betaine-binding protein [K05845]
* opuBD (CUL131002_0081c): Choline transport system permease protein [K05846]
* opuBA (CUL131002_0082c): Choline transport ATP-binding protein [K05847; EC 7.6.2.9]
* malK (CUL131002_0433c): Glycerol-3-phosphate-transporting ATPase [K10112; EC 7.5.2.-]
* malE1 (CUL131002_0427): Maltotriose-binding protein [K15770]
* malF1 (CUL131002_0428): Maltose transport system permease protein [K15771]
* malG1 (CUL131002_0429): Maltose transport system permease protein [K15772]
* malE2 (CUL131002_0557c): Maltose/maltodextrin transport system substrate-binding protein [K10236]
* malF2 (CUL131002_0556c): Maltose transport system permease protein [K10237]
* malG2 (CUL131002_0555c): Maltose transport system permease protein [K10238]
* pstS (CUL131002_1822c): Phosphate-binding protein [K02040]
* pstC (CUL131002_1821c): Phosphate ABC transporter, permease protein PstC [K02037]
* pstA (CUL131002_1820c): Phosphate transport system permease protein [K02038]
* pstB (CUL131002_1819c): Phosphate import ATP-binding protein [K02036; EC 7.3.2.1]
* gluB (CUL131002_0706): Glutamate-binding protein [K10005]
* gluC (CUL131002_0707): Glutamate transport system permease protein [K10006]
* gluD (CUL131002_0708): Glutamate ABC transporter permease [K10007]
* gluA (CUL131002_0705): Glutamate ABC transporter domain-containing ATP-binding protein [K10008; EC 7.4.2.1]
* metQ (CUL131002_0488c): D-methionine-binding lipoprotein [K02073]
* metQ1 (CUL131002_0489c): D-methionine-binding lipoprotein [K02073]
* metI (CUL131002_0486c): Methionine import system permease protein [K02072]
* metN (CUL131002_0487c): Methionine import ATP-binding protein [K02071]
* oppA3 (CUL131002_0821): Oligopeptide-binding protein [K15580]
* oppB3 (CUL131002_0822): ABC transporter permease [K15581]
* oppC3 (CUL131002_0823): Oligopeptide transport system permease protein [K15582]
* oppD2 (CUL131002_0824): Oligopeptide transport ATP-binding protein [K10823, K15583]
* oppA1 (CUL131002_0409c): Oligopeptide-binding protein [K13889]
* oppB1 (CUL131002_0412c): Oligopeptide transport system permease protein [K13890]
* oppC1 (CUL131002_0411c): Oligopeptide transport system permease protein [K13891]
* oppDF1 (CUL131002_0410c): Oligopeptide transport ATP-binding protein [K13892]
* fagD (CUL131002_0046): Iron-siderophore binding protein [K25286]
* CUL131002_1558c: Iron siderophore-binding protein [K25286]
* fagA (CUL131002_0045c): Iron ABC transporter [K23186]
* fagB (CUL131002_0044c): Iron-enterobactin transporter [K23187]
* fagC (CUL131002_0043c): ATP-binding component of ABC transporter [K23188; EC 7.2.2.17, 7.2.2.-]
* mntA1 (CUL131002_0143): Iron ABC transporter substrate-binding protein [K11707]
* troA (CUL131002_0147): Periplasmic zinc-binding protein [K11707]
* mntC1 (CUL131002_0145): Manganese/zinc/iron transport system [K11708]
* mntD1 (CUL131002_0146): Manganese/zinc/iron transport system permease protein [K11709]
* mntB1 (CUL131002_0144): Manganese/zinc/iron transport system ATP-binding protein [K11710; EC 7.2.2.5]
* bioY (CUL131002_1350): Biotin transporter BioY [K03523]
* CUL131002_1352: Cobalt transport protein cbiQ [K16783]
* bioM (CUL131002_1351): Biotin ABC transport system ATP-binding protein [K16784; EC 7.6.2.-]
* CUL131002_2053c: ABC transport system, permease protein [K16785]
* CUL131002_0818: ABC transporter [K16785]
* rfbD (CUL131002_0150c): O-antigen export system ATP-binding protein [K09690]
* rfbE (CUL131002_0149c): O-antigen export system, ATP-binding protein [K09691; EC 7.5.2.14]
* CUL131002_2176c: ABC transporter inner membrane protein [K09813]
* CUL131002_2175c: ABC-type antimicrobial peptide transport system, ATPase component [K09814; EC 7.6.2.-]
* CUL131002_0068c: Hypothetical protein [K20491]
* CUL131002_0069c: ABC transporter ATP-binding protein [K20490]
* ftsX (CUL131002_0630): Cell division protein [K09811]
* ftsE (CUL131002_0629): Cell division ATP-binding protein [K09812]
* CUL131002_2051c: Hypothetical protein [K14698; EC 7.-.-.-]
* CUL131002_2050c: ABC transporter [K14699; EC 7.-.-.-]
* cydC (CUL131002_1814): ATP-binding/permease protein [K16012]
* cydD (CUL131002_1813): ATP-binding/permease protein [K16013]
* CUL131002_1159: ABC transporter ATP-binding protein [K18230]
